De Novo Triacylglycerol Biosynthesis TG(14:1(9Z)/22:4(7Z,10Z,13Z,16Z)/22:5(4Z,7Z,10Z,13Z,16Z)) (SMP0064724, PW065734)

Organism: Mus musculus
Category: Metabolic
Propagated by homology from PW021908

Summary
A triglyceride (TG, triacylglycerol, TAG, or triacylglyceride) is an ester derived from glycerol and three fatty acids. Triglycerides are the main constituents of body fat in humans and other animals, as well as vegetable fat. They are also present in the blood to enable the bidirectional transference of adipose fat and blood glucose from the liver, and are a major component of human skin oils (Wikipedia). De novo biosynthesis of triglycerides is also known as the phosphatidic acid pathway, and it is mainly associated with the liver and adipose tissue. All membrane-localized enzymes are coloured dark green in the image. First, dihydroxyacetone phosphate (or glycerone phosphate) from glycolysis is used by the cytosolic enzyme glycerol-3-phosphate dehydrogenase [NAD(+)] to synthesize sn-glycerol 3-phosphate. Second, the mitochondrial outer membrane enzyme glycerol-3-phosphate acyltransferase esterifies an acyl-group to the sn-1 position of sn-glycerol 3-phosphate to form 1-acyl-sn-glycerol 3-phosphate (lysophosphatidic acid or LPA). The next three steps are localized to the endoplasmic reticulum membrane. The enzyme 1-acyl-sn-glycerol-3-phosphate acyltransferase converts LPA into phosphatidic acid (1,2-diacyl-sn-glycerol 3-phosphate) by esterifying an acyl-group to the sn-2 position of the glycerol backbone. Next, magnesium-dependent phosphatidate phosphatase catalyzes the conversion of phosphatidic acid into diacylglycerol. Last, the enzyme diacylglycerol O-acyltransferase synthesizes triacylglycerol from diacylglycerol and a fatty acyl-CoA.

Proteins
Diacylglycerol O-acyltransferase 1 (Dgat1, Q9Z2A7); Glycerol-3-phosphate acyltransferase 1, mitochondrial (Gpam, Q61586); Phosphatidate phosphatase LPIN1 (Lpin1, Q91ZP3); 1-acyl-sn-glycerol-3-phosphate acyltransferase beta (Agpat2, Q8K3K7); Glycerol-3-phosphate dehydrogenase [NAD(+)], cytoplasmic (Gpd1, P13707)

Metabolites
Adrenoyl-CoA; Coenzyme A; DG(14:1(9Z)/22:4(7Z,10Z,13Z,16Z)/0:0); Dihydroxyacetone phosphate; Glycerol 3-phosphate; Hydrogen Ion; LPA(14:1(9Z)/0:0); Myristoleoyl-CoA; NAD; NADH; Osbondoyl-CoA; PA(14:1(9Z)/22:4(7Z,10Z,13Z,16Z)); Phosphate; TG(14:1(9Z)/22:4(7Z,10Z,13Z,16Z)/22:5(4Z,7Z,10Z,13Z,16Z)); Water

Reactions
1. NADH + Dihydroxyacetone phosphate + Hydrogen Ion => NAD + Glycerol 3-phosphate; catalyst: Glycerol-3-phosphate dehydrogenase [NAD(+)], cytoplasmic (Gpd1)
2. Myristoleoyl-CoA + Glycerol 3-phosphate => Coenzyme A + LPA(14:1(9Z)/0:0); catalyst: Glycerol-3-phosphate acyltransferase 1, mitochondrial (Gpam)
3. Transport: LPA(14:1(9Z)/0:0) [Mitochondrial Outer Membrane] => LPA(14:1(9Z)/0:0) [Endoplasmic Reticulum Membrane]
4. LPA(14:1(9Z)/0:0) + Adrenoyl-CoA => Coenzyme A + PA(14:1(9Z)/22:4(7Z,10Z,13Z,16Z)); catalyst: 1-acyl-sn-glycerol-3-phosphate acyltransferase beta (Agpat2)
5. Water + PA(14:1(9Z)/22:4(7Z,10Z,13Z,16Z)) => DG(14:1(9Z)/22:4(7Z,10Z,13Z,16Z)/0:0) + Phosphate; catalyst: Phosphatidate phosphatase LPIN1 (Lpin1)
6. Osbondoyl-CoA + DG(14:1(9Z)/22:4(7Z,10Z,13Z,16Z)/0:0) => Coenzyme A + TG(14:1(9Z)/22:4(7Z,10Z,13Z,16Z)/22:5(4Z,7Z,10Z,13Z,16Z)); catalyst: Diacylglycerol O-acyltransferase 1 (Dgat1)

Linked pathways
Glycolysis via Dihydroxyacetone phosphate

References
PMID 8944226